One subsystem of Skeletal Muscle ['T3(81459)'] (ACabbia/tissueModels-distance), a genome-scale metabolic model of an organism or community that the file does not name: 16 reactions and 24 genes.
The model file names no subsystems; reactions are grouped by the subsystem or pathway that their identifiers have in BiGG, VMH, KEGG or MetaCyc, so a group may be only a fragment of its pathway.

1. ATP-Citrate lyase, EC 2.3.3.8, 4.1.3.6
   ATP(4-) + citrate(3-) + coenzyme A(4-) => acetyl-CoA(4-) + ADP(3-) + oxaloacetate(2-) + phosphate  (cytoplasm)
   Genes: HGNC:115

2. malate dehydrogenase, EC 1.1.1.299, 1.1.1.37
   (S)-malate(2-) + NAD(1-) <=> H+ + NADH(2-) + oxaloacetate(2-)  (cytoplasm)
   Genes: HGNC:17836 or HGNC:6970

3. aconitase, EC 4.2.1.3
   citrate(3-) <=> isocitrate(3-)  (cytoplasm)
   Genes: HGNC:117 or HGNC:6115

4. isocitrate dehydrogenase (NADP)
   isocitrate(3-) + NADP(3-) => 2-oxoglutarate(2-) + CO2 + NADPH(4-)  (cytoplasm)
   Genes: HGNC:5382

5. Citrate lyase, EC 4.1.3.6
   citrate(3-) => acetate + oxaloacetate(2-)  (cytoplasm)

6. fumarase, EC 4.2.1.2
   fumarate(2-) + H2O <=> (S)-malate(2-)  (cytoplasm)
   Genes: HGNC:3700

7. Isocitrate dehydrogenase (NADP+), EC 1.1.1.42
   isocitrate(3-) + NADP(3-) => 2-oxoglutarate(2-) + CO2 + NADPH(4-)  (peroxisome)
   Genes: HGNC:5382

8. succinate dehydrogenase, EC 1.3.5.1
   FAD + succinate(2-) <=> FADH2(2-) + fumarate(2-)  (mitochondrion)
   Genes: HGNC:10680 and HGNC:10681 and HGNC:10682 and HGNC:10683

9. fumarase, mitochondrial, EC 4.2.1.2
   fumarate(2-) + H2O <=> (S)-malate(2-)  (mitochondrion)
   Genes: HGNC:3700

10. malate dehydrogenase, mitochondrial, EC 1.1.1.299, 1.1.1.37
   (S)-malate(2-) + NAD(1-) <=> H+ + NADH(2-) + oxaloacetate(2-)  (mitochondrion)
   Genes: HGNC:6970 or HGNC:6971

11. citrate synthase, EC 2.3.3.1, 2.3.3.16, 2.3.3.3
   acetyl-CoA(4-) + H2O + oxaloacetate(2-) => citrate(3-) + coenzyme A(4-) + H+  (mitochondrion)
   Genes: HGNC:2422

12. Aconitate hydratase, EC 4.2.1.3
   citrate(3-) <=> isocitrate(3-)  (mitochondrion)
   Genes: HGNC:117 or HGNC:118

13. Isocitrate dehydrogenase (NAD+), EC 1.1.1.286, 1.1.1.41
   isocitrate(3-) + NAD(1-) => 2-oxoglutarate(2-) + CO2 + NADH(2-)  (mitochondrion)
   Genes: HGNC:5384 and HGNC:5385 and HGNC:5386

14. 2-oxoglutarate dehydrogenase, EC 1.2.1.52, 1.2.4.2, 1.8.1.4
   2-oxoglutarate(2-) + coenzyme A(4-) + NAD(1-) => CO2 + NADH(2-) + succinyl-CoA(5-)  (mitochondrion)
   Genes: HGNC:21350 and HGNC:2898 and HGNC:2911 and HGNC:8124

15. Succinate--CoA ligase (GDP-forming), EC 6.2.1.4
   coenzyme A(4-) + GTP(4-) + succinate(2-) <=> GDP(3-) + phosphate + succinyl-CoA(5-)  (mitochondrion)
   Genes: HGNC:11449 and HGNC:11450

16. Succinate--CoA ligase (ADP-forming), EC 6.2.1.5
   ATP(4-) + coenzyme A(4-) + succinate(2-) <=> ADP(3-) + phosphate + succinyl-CoA(5-)  (mitochondrion)
   Genes: HGNC:11448 and HGNC:11449

Genes: HGNC:115, HGNC:117, HGNC:6115, HGNC:118, HGNC:21350, HGNC:2898, HGNC:2911, HGNC:8124, HGNC:2422, HGNC:3700, HGNC:5384, HGNC:5385, HGNC:5386, HGNC:5382, HGNC:17836, HGNC:6970, HGNC:6971, HGNC:10680, HGNC:10681, HGNC:10682, HGNC:10683, HGNC:11449, HGNC:11450, HGNC:11448

Subsystem: Citric Acid Cycle